Transport, periplasmatic in Acinetobacter sp ATCC 27244 (part 2 of 2)
Subsystem of AGORA2 Acinetobacter sp ATCC 27244, a genome-scale metabolic model of Acinetobacter sp ATCC 27244, version 2.01. It holds 249 reactions.

- Glycine [extracellular space] <=> Glycine [periplasm]. Glycine diffusion extracellular to periplasm, no gene assigned.
- Glycine [periplasm] + H+ [periplasm] <=> Glycine [cytosol] + H+ [cytosol]. Glycine Reversible Transport via Proton Symport, periplasmatic, no gene assigned.
- H2O [extracellular space] <=> H2O [periplasm]. Water diffusion extracellular to periplasm, no gene assigned.
- H2O [periplasm] <=> H2O [cytosol]. H2O Transport via Diffusion, periplasmatic, no gene assigned.
- hexanesulfonate [extracellular space] <=> hexanesulfonate [periplasm]. hexanesulfonate diffusion extracellular to periplasm, no gene assigned.
- ATP [cytosol] + H2O [cytosol] + hexanesulfonate [periplasm] => ADP [cytosol] + H+ [cytosol] + hexanesulfonate [cytosol] + phosphate [cytosol]. hexanesulfonate transport via ABC system, periplasmatic, no gene assigned.
- ATP [cytosol] + H2O [cytosol] + Hg2+ [cytosol] => ADP [cytosol] + H+ [cytosol] + Hg2+ [periplasm] + phosphate [cytosol]. Mercury (Hg+2) ABC transporter, periplasmatic, no gene assigned.
- Hg2+ [extracellular space] <=> Hg2+ [periplasm]. Hg2+ diffusion extracellular to periplasm, no gene assigned.
- L-histidine [extracellular space] <=> L-histidine [periplasm]. L-histidine diffusion extracellular to periplasm, no gene assigned.
- H+ [periplasm] + L-histidine [periplasm] <=> H+ [cytosol] + L-histidine [cytosol]. L-histidine reversible transport via proton symport, periplasmatic, no gene assigned.
- Hypoxanthine [extracellular space] <=> Hypoxanthine [periplasm]. Hypoxanthine diffusion extracellular to periplasm, no gene assigned.
- Hypoxanthine [periplasm] <=> Hypoxanthine [cytosol]. Hypoxanthine Transport, periplasmatic, no gene assigned.
- H+ [extracellular space] <=> H+ [periplasm]. proton diffusion extracellular to periplasm, no gene assigned.
- L-isoleucine [extracellular space] <=> L-isoleucine [periplasm]. L-isoleucine diffusion extracellular to periplasm, no gene assigned.
- H+ [periplasm] + L-isoleucine [periplasm] <=> H+ [cytosol] + L-isoleucine [cytosol]. L-isoleucine reversible transport via proton symport, periplasmatic, no gene assigned.
- Isethionic acid [extracellular space] <=> Isethionic acid [periplasm]. Isethionic acid diffusion extracellular to periplasm, no gene assigned.
- ATP [cytosol] + H2O [cytosol] + Isethionic acid [periplasm] => ADP [cytosol] + H+ [cytosol] + Isethionic acid [cytosol] + phosphate [cytosol]. isethionate transport via ABC system, periplasmatic, no gene assigned.
- L-cysteate(1-) [extracellular space] <=> L-cysteate(1-) [periplasm]. L-cysteate(1-) diffusion extracellular to periplasm, no gene assigned.
- L-cysteate(1-) [periplasm] + ATP [cytosol] + H2O [cytosol] => L-cysteate(1-) [cytosol] + ADP [cytosol] + H+ [cytosol] + phosphate [cytosol]. L-cysteate transport via ABC system, periplasmatic, no gene assigned.
- L-leucine [extracellular space] <=> L-leucine [periplasm]. L-leucine diffusion extracellular to periplasm, no gene assigned.
- H+ [periplasm] + L-leucine [periplasm] <=> H+ [cytosol] + L-leucine [cytosol]. L-leucine reversible transport via proton symport, periplasmatic, no gene assigned.
- L-lysine [extracellular space] <=> L-lysine [periplasm]. L-lysine diffusion extracellular to periplasm, no gene assigned.
- H+ [periplasm] + L-lysine [periplasm] <=> H+ [cytosol] + L-lysine [cytosol]. L-lysine reversible transport via proton symport, periplasmatic, no gene assigned.
- H+ [periplasm] + L-lysine [cytosol] => H+ [cytosol] + L-lysine [periplasm]. L-lysine transport out via proton antiport (cytoplasm to extracellular), periplasmatic, no gene assigned.
- Maltose [extracellular space] <=> Maltose [periplasm]. Maltose diffusion extracellular to periplasm, no gene assigned.
- Maltose [periplasm] + Phosphoenolpyruvate [cytosol] => Maltose 6-phosphate [cytosol] + Pyruvate [cytosol]. maltose transport via PEP:Pyr PTS, periplasmatic, no gene assigned.
- L-malate [extracellular space] <=> L-malate [periplasm]. (S)-malate(2-) diffusion extracellular to periplasm, no gene assigned.
- L-malate [periplasm] + Sodium [periplasm] <=> L-malate [cytosol] + Sodium [cytosol]. na1[c]/malate symporter, periplasmatic, no gene assigned.
- H+ [periplasm] + L-malate [periplasm] <=> H+ [cytosol] + L-malate [cytosol]. L-malate reversible transport via proton symport, periplasmatic, no gene assigned.
- D-Mannose [extracellular space] <=> D-Mannose [periplasm]. D-Mannose diffusion extracellular to periplasm, no gene assigned.
- D-Mannose [periplasm] + Phosphoenolpyruvate [cytosol] => D-Mannose 6-phosphate [cytosol] + Pyruvate [cytosol]. D-mannose transport via PEP:Pyr PTS, periplasmatic, no gene assigned.
- L-methionyl-L-alanine [extracellular space] <=> L-methionyl-L-alanine [periplasm]. L-methionyl-L-alanine diffusion extracellular to periplasm, no gene assigned.
- ATP [cytosol] + H2O [cytosol] + L-methionyl-L-alanine [periplasm] => ADP [cytosol] + H+ [cytosol] + L-methionyl-L-alanine [cytosol] + phosphate [cytosol]. L-methionyl-L-alanine transport via ABC system, periplasmatic, no gene assigned.
- L-methionine-R-sulfoxide [extracellular space] <=> L-methionine-R-sulfoxide [periplasm]. L-methionine-R-sulfoxide diffusion extracellular to periplasm, no gene assigned.
- ATP [cytosol] + H2O [cytosol] + L-methionine-R-sulfoxide [periplasm] => ADP [cytosol] + H+ [cytosol] + L-methionine-R-sulfoxide [cytosol] + phosphate [cytosol]. L-methionine R-oxide transport via ABC system, periplasmatic, no gene assigned.
- L-Methionine Sulfoxide [extracellular space] <=> L-Methionine Sulfoxide [periplasm]. L-Methionine Sulfoxide diffusion extracellular to periplasm, no gene assigned.
- ATP [cytosol] + H2O [cytosol] + L-Methionine Sulfoxide [periplasm] => ADP [cytosol] + H+ [cytosol] + L-Methionine Sulfoxide [cytosol] + phosphate [cytosol]. L-methionine S-oxide transport via ABC system, periplasmatic, no gene assigned.
- D-Methionine [extracellular space] <=> D-Methionine [periplasm]. D-Methionine diffusion extracellular to periplasm, no gene assigned.
- ATP [cytosol] + H2O [cytosol] + D-Methionine [periplasm] => ADP [cytosol] + H+ [cytosol] + D-Methionine [cytosol] + phosphate [cytosol]. D-methionine transport via ABC system, periplasmatic, no gene assigned.
- L-methionine [extracellular space] <=> L-methionine [periplasm]. L-methionine diffusion extracellular to periplasm, no gene assigned.
- ATP [cytosol] + H2O [cytosol] + L-methionine [periplasm] => ADP [cytosol] + H+ [cytosol] + L-methionine [cytosol] + phosphate [cytosol]. L-methionine transport via ABC system, periplasmatic, no gene assigned.
- magnesium [extracellular space] <=> magnesium [periplasm]. magnesium diffusion extracellular to periplasm, no gene assigned.
- ATP [cytosol] + H2O [cytosol] + magnesium [periplasm] => ADP [cytosol] + H+ [cytosol] + magnesium [cytosol] + phosphate [cytosol]. magnesium transport via ABC system, periplasmatic, no gene assigned.
- magnesium [cytosol] <=> magnesium [periplasm]. magnesium transport in/out via permease (no H+), periplasmatic, no gene assigned.
- Mn2+ [extracellular space] <=> Mn2+ [periplasm]. Mn2+ diffusion extracellular to periplasm, no gene assigned.
- H+ [periplasm] + Mn2+ [periplasm] => H+ [cytosol] + Mn2+ [cytosol]. manganese transport in via proton symport, periplasmatic, no gene assigned.
- D-Mannitol [extracellular space] <=> D-Mannitol [periplasm]. D-Mannitol diffusion extracellular to periplasm, no gene assigned.
- D-Mannitol [periplasm] + Phosphoenolpyruvate [cytosol] => D-Mannitol 1-phosphate [cytosol] + Pyruvate [cytosol]. mannitol transport via PEP:Pyr PTS, periplasmatic, no gene assigned.
- 3-(n-Morpholino)Propanesulfonic Acid [extracellular space] <=> 3-(n-Morpholino)Propanesulfonic Acid [periplasm]. 3-(n-Morpholino)Propanesulfonic Acid diffusion extracellular to periplasm, no gene assigned.
- ATP [cytosol] + H2O [cytosol] + 3-(n-Morpholino)Propanesulfonic Acid [periplasm] => ADP [cytosol] + H+ [cytosol] + 3-(n-Morpholino)Propanesulfonic Acid [cytosol] + phosphate [cytosol]. MOPS transport via ABC system, periplasmatic, no gene assigned.
- Menaquinone 7 [extracellular space] <=> Menaquinone 7 [periplasm]. Menaquinone 7 diffusion extracellular to periplasm, no gene assigned.
- Menaquinone 7 [periplasm] => Menaquinone 7 [cytosol]. Menaquinone secretion (menaquinone 7), periplasmatic, no gene assigned.
- methanesulfonate [extracellular space] <=> methanesulfonate [periplasm]. methanesulfonate diffusion extracellular to periplasm, no gene assigned.
- ATP [cytosol] + H2O [cytosol] + methanesulfonate [periplasm] => ADP [cytosol] + H+ [cytosol] + methanesulfonate [cytosol] + phosphate [cytosol]. methanesulfonate transport via ABC system (periplasm), periplasmatic, no gene assigned.
- Sodium [extracellular space] <=> Sodium [periplasm]. Sodium diffusion extracellular to periplasm, no gene assigned.
- Nitrosochloramphenicol [extracellular space] <=> Nitrosochloramphenicol [periplasm]. Nitrosochloramphenicol diffusion extracellular to periplasm, no gene assigned.
- Nitrosochloramphenicol [periplasm] <=> Nitrosochloramphenicol [cytosol]. Nitrosochloramphenicol transport, reversible, hypothetical reaction, periplasmatic, no gene assigned.
- Ammonium [periplasm] <=> Ammonium [cytosol]. Transport of Ammonium ion, periplasmatic, no gene assigned.
- Ammonium [extracellular space] <=> Ammonium [periplasm]. Ammonium diffusion extracellular to periplasm, no gene assigned.
- Nitrite [extracellular space] <=> Nitrite [periplasm]. Nitrite diffusion extracellular to periplasm, no gene assigned.
- H+ [periplasm] + Nitrite [periplasm] <=> H+ [cytosol] + Nitrite [cytosol]. nitrite transport in via proton symport, reversible, periplasmatic, no gene assigned.
- Nitrate [extracellular space] <=> Nitrate [periplasm]. Nitrate diffusion extracellular to periplasm, no gene assigned.
- H+ [periplasm] + Nitrate [periplasm] => H+ [cytosol] + Nitrate [cytosol]. nitrate transport in via proton symport, periplasmatic, no gene assigned.
- Nitrazepam, Benzalin, Neozepam [extracellular space] <=> Nitrazepam, Benzalin, Neozepam [periplasm]. Nitrazepam, Benzalin, Neozepam diffusion extracellular to periplasm, no gene assigned.
- Nitrazepam, Benzalin, Neozepam [periplasm] <=> Nitrazepam, Benzalin, Neozepam [cytosol]. Nitrazepam transport, reversible, hypothetical reaction, periplasmatic, no gene assigned.
- O2 [periplasm] => O2 [cytosol]. O2 transport in via diffusion, periplasmatic, no gene assigned.
- O2 [extracellular space] <=> O2 [periplasm]. O2 diffusion extracellular to periplasm, no gene assigned.
- octadecanoate (n-C18:0) [extracellular space] <=> octadecanoate (n-C18:0) [periplasm]. octadecanoate (n-C18:0) diffusion extracellular to periplasm, no gene assigned.
- H+ [periplasm] + octadecanoate (n-C18:0) [periplasm] => H+ [cytosol] + octadecanoate (n-C18:0) [cytosol]. Octadecanoate transport via proton symport, periplasmatic, no gene assigned.
- oxalate(2-) [cytosol] => oxalate(2-) [periplasm]. Oxalate secretion by diffusion, periplasmatic, no gene assigned.
- oxalate(2-) [extracellular space] <=> oxalate(2-) [periplasm]. oxalate(2-) diffusion extracellular to periplasm, no gene assigned.
- Lead [extracellular space] <=> Lead [periplasm]. Lead diffusion extracellular to periplasm, no gene assigned.
- ATP [cytosol] + H2O [cytosol] + Lead [cytosol] => ADP [cytosol] + H+ [cytosol] + Lead [periplasm] + phosphate [cytosol]. Lead (Pb+2) ABC transporter, periplasmatic, no gene assigned.
- Protoheme [extracellular space] <=> Protoheme [periplasm]. Protoheme diffusion extracellular to periplasm, no gene assigned.
- ATP [cytosol] + H2O [cytosol] + Protoheme [periplasm] => ADP [cytosol] + H+ [cytosol] + Protoheme [cytosol] + phosphate [cytosol]. Heme transport via ABC system, periplasmatic, no gene assigned.
- L-phenylalanine [extracellular space] <=> L-phenylalanine [periplasm]. L-phenylalanine diffusion extracellular to periplasm, no gene assigned.
- H+ [periplasm] + L-phenylalanine [periplasm] <=> H+ [cytosol] + L-phenylalanine [cytosol]. L-phenylalanine reversible transport via proton symport, periplasmatic, no gene assigned.
- ATP [cytosol] + H2O [cytosol] + phosphate [periplasm] => ADP [cytosol] + H+ [cytosol] + 2 phosphate [cytosol]. phosphate transport via ABC system, periplasmatic, no gene assigned.
- H+ [periplasm] + phosphate [periplasm] => H+ [cytosol] + phosphate [cytosol]. PIt6b irreversible, periplasmatic, no gene assigned.
- 3 Sodium [periplasm] + phosphate [periplasm] => 3 Sodium [cytosol] + phosphate [cytosol]. PIt7ir, periplasmatic, no gene assigned.
- phosphate [extracellular space] <=> phosphate [periplasm]. hydrogenphosphate diffusion extracellular to periplasm, no gene assigned.
- H+ [cytosol] + Diphosphate [cytosol] => H+ [periplasm] + Diphosphate [periplasm]. Diphosphate export via proton symport, periplasmatic, no gene assigned.
- Diphosphate [extracellular space] <=> Diphosphate [periplasm]. Diphosphate diffusion extracellular to periplasm, no gene assigned.
- L-proline [extracellular space] <=> L-proline [periplasm]. L-proline diffusion extracellular to periplasm, no gene assigned.
- ATP [cytosol] + H2O [cytosol] + L-proline [periplasm] => ADP [cytosol] + H+ [cytosol] + phosphate [cytosol] + L-proline [cytosol]. L-proline transport via ABC system, periplasmatic, no gene assigned.
- Sodium [periplasm] + L-proline [periplasm] <=> Sodium [cytosol] + L-proline [cytosol]. proline transporter, periplasmatic, no gene assigned.
- R406 [extracellular space] <=> R406 [periplasm]. R406 diffusion extracellular to periplasm, no gene assigned.
- R788 (Fostamatinib) [extracellular space] <=> R788 (Fostamatinib) [periplasm]. R788 (Fostamatinib) diffusion extracellular to periplasm, no gene assigned.
- Riboflavin [extracellular space] <=> Riboflavin [periplasm]. Riboflavin diffusion extracellular to periplasm, no gene assigned.
- H+ [periplasm] + Riboflavin [periplasm] <=> H+ [cytosol] + Riboflavin [cytosol]. riboflavin transport in via proton symport reversible, periplasmatic, no gene assigned.
- D-ribose [extracellular space] <=> D-ribose [periplasm]. D-ribose diffusion extracellular to periplasm, no gene assigned.
- ATP [cytosol] + H2O [cytosol] + D-ribose [periplasm] => ADP [cytosol] + H+ [cytosol] + phosphate [cytosol] + D-ribose [cytosol]. D-ribose transport via ABC system, periplasmatic (EC 3.6.3.17), no gene assigned.
- ATP [cytosol] + H2O [cytosol] + D-ribose [cytosol] => ADP [cytosol] + H+ [cytosol] + phosphate [cytosol] + D-ribose [periplasm]. D-ribose transport out via ABC system, periplasmatic, no gene assigned.
- Salicin [extracellular space] <=> Salicin [periplasm]. Salicin diffusion extracellular to periplasm, no gene assigned.
- Phosphoenolpyruvate [cytosol] + Salicin [periplasm] => Pyruvate [cytosol] + Salicin 6-phosphate [cytosol]. salicin transport via PEP:Pyr PTS, periplasmatic, no gene assigned.
- D-glucitol [extracellular space] <=> D-glucitol [periplasm]. D-glucitol diffusion extracellular to periplasm, no gene assigned.
- Phosphoenolpyruvate [cytosol] + D-glucitol [periplasm] => Pyruvate [cytosol] + D-Sorbitol 6-phosphate [cytosol]. D sorbitol transport via PEPPyr PTS, periplasmatic, no gene assigned.
- D-serine [extracellular space] <=> D-serine [periplasm]. D-serine diffusion extracellular to periplasm, no gene assigned.
- H+ [periplasm] + D-serine [periplasm] <=> H+ [cytosol] + D-serine [cytosol]. d_Serine transport via proton symport, periplasmatic, no gene assigned.
- L-serine [extracellular space] <=> L-serine [periplasm]. L-serine diffusion extracellular to periplasm, no gene assigned.
- H+ [periplasm] + L-serine [periplasm] <=> H+ [cytosol] + L-serine [cytosol]. L-serine reversible transport via proton symport, periplasmatic, no gene assigned.
- sulfate [extracellular space] <=> sulfate [periplasm]. sulfate diffusion extracellular to periplasm, no gene assigned.
- H+ [periplasm] + sulfate [periplasm] <=> H+ [cytosol] + sulfate [cytosol]. sulfate transport in via proton symport, periplasmatic, no gene assigned.
- ATP [cytosol] + H2O [cytosol] + sulfate [periplasm] => ADP [cytosol] + H+ [cytosol] + phosphate [cytosol] + sulfate [cytosol]. sulfate transport via ABC system, periplasmatic (EC 3.6.3.25), no gene assigned.
- Spermidine [extracellular space] <=> Spermidine [periplasm]. Spermidine diffusion extracellular to periplasm, no gene assigned.
- ATP [cytosol] + H2O [cytosol] + Spermidine [periplasm] => ADP [cytosol] + H+ [cytosol] + phosphate [cytosol] + Spermidine [cytosol]. spermidine transport via ABC system, periplasmatic (EC 3.6.3.31), no gene assigned.
- Succinate [extracellular space] <=> Succinate [periplasm]. Succinate diffusion extracellular to periplasm, no gene assigned.
- H+ [periplasm] + Succinate [periplasm] <=> H+ [cytosol] + Succinate [cytosol]. succinate transport via proton symport, periplasmatic, no gene assigned.
- Sucrose [extracellular space] <=> Sucrose [periplasm]. Sucrose diffusion extracellular to periplasm, no gene assigned.
- Phosphoenolpyruvate [cytosol] + Sucrose [periplasm] => Pyruvate [cytosol] + Sucrose 6-phosphate [cytosol]. sucrose transport via PEP:Pyr PTS, periplasmatic, no gene assigned.
- sulfoacetate [extracellular space] <=> sulfoacetate [periplasm]. sulfoacetate diffusion extracellular to periplasm, no gene assigned.
- ATP [cytosol] + H2O [cytosol] + sulfoacetate [periplasm] => ADP [cytosol] + H+ [cytosol] + phosphate [cytosol] + sulfoacetate [cytosol]. sulfoacetate transport via ABC system, periplasmatic, no gene assigned.
- Taurine [extracellular space] <=> Taurine [periplasm]. Taurine diffusion extracellular to periplasm, no gene assigned.
- ATP [cytosol] + H2O [cytosol] + Taurine [periplasm] => ADP [cytosol] + H+ [cytosol] + phosphate [cytosol] + Taurine [cytosol]. taurine transport via ABC system, periplasmatic (EC 3.6.3.36), no gene assigned.
- Trehalose [extracellular space] <=> Trehalose [periplasm]. Trehalose diffusion extracellular to periplasm, no gene assigned.
- Phosphoenolpyruvate [cytosol] + Trehalose [periplasm] => Pyruvate [cytosol] + alpha,alpha-Trehalose 6-phosphate [cytosol]. trehalose transport via PEP:Pyr PTS, periplasmatic (EC 2.7.1.69), no gene assigned.
- L-tryptophan [extracellular space] <=> L-tryptophan [periplasm]. L-tryptophan diffusion extracellular to periplasm, no gene assigned.
- H+ [periplasm] + L-tryptophan [periplasm] <=> H+ [cytosol] + L-tryptophan [cytosol]. L-tryptophan reversible transport via proton symport, periplasmatic, no gene assigned.
- thiosulfate(2-) [extracellular space] <=> thiosulfate(2-) [periplasm]. thiosulfate(2-) diffusion extracellular to periplasm, no gene assigned.
- ATP [cytosol] + H2O [cytosol] + thiosulfate(2-) [periplasm] => ADP [cytosol] + H+ [cytosol] + phosphate [cytosol] + thiosulfate(2-) [cytosol]. thiosulfate transport via ABC system, periplasmatic (EC 3.6.3.25), no gene assigned.
- L-tyrosine [extracellular space] <=> L-tyrosine [periplasm]. L-tyrosine diffusion extracellular to periplasm, no gene assigned.
- H+ [periplasm] + L-tyrosine [periplasm] <=> H+ [cytosol] + L-tyrosine [cytosol]. L-tyrosine reversible transport via proton symport, periplasmatic, no gene assigned.
- uracil [extracellular space] <=> uracil [periplasm]. uracil diffusion extracellular to periplasm, no gene assigned.
- H+ [periplasm] + uracil [periplasm] => H+ [cytosol] + uracil [cytosol]. uracil transport in via proton symport, periplasmatic, no gene assigned.
- L-valine [extracellular space] <=> L-valine [periplasm]. L-valine diffusion extracellular to periplasm, no gene assigned.
- H+ [periplasm] + L-valine [periplasm] <=> H+ [cytosol] + L-valine [cytosol]. L-valine reversible transport via proton symport, periplasmatic, no gene assigned.
- Xanthine [extracellular space] <=> Xanthine [periplasm]. Xanthine diffusion extracellular to periplasm, no gene assigned.
- H+ [periplasm] + Xanthine [periplasm] <=> H+ [cytosol] + Xanthine [cytosol]. xanthine transport in via proton symport, periplasmatic, no gene assigned.